A KEGG organism pathway
Organism: Nostoc sp. UHCC 0302 (Prokaryotes > Bacteria > Cyanobacteriota > Nostoc)
Genes are placed on KEGG's reference pathway by orthology. The organism may not use every step.
Only part of this genome's gene assignments is listed here.

Genes:
rplA (WKK05_28450): 50S ribosomal protein L1 [K02863]
rplJ (WKK05_28445): large subunit ribosomal protein L10 [K02864]
rplK (WKK05_28455): large subunit ribosomal protein L11 [K02867]
rplM (WKK05_27320): 50S ribosomal protein L13 [K02871]
rplN (WKK05_27405): large subunit ribosomal protein L14 [K02874]
rplO (WKK05_27370): large subunit ribosomal protein L15 [K02876]
rplP (WKK05_27420): large subunit ribosomal protein L16 [K02878]
rplR (WKK05_27380): large subunit ribosomal protein L18 [K02881]
rplT (WKK05_00200): large subunit ribosomal protein L20 [K02887]
rplU (WKK05_08125): large subunit ribosomal protein L21 [K02888]
rplV (WKK05_27430): large subunit ribosomal protein L22 [K02890]
rplX (WKK05_27400): large subunit ribosomal protein L24 [K02895]
WKK05_19550: 50S ribosomal protein L25/general stress protein Ctc [K02897]
rpmA (WKK05_08120): large subunit ribosomal protein L27 [K02899]
rpmB (WKK05_29030): large subunit ribosomal protein L28 [K02902]
rpmC (WKK05_27415): large subunit ribosomal protein L29 [K02904]
rplC (WKK05_27455): large subunit ribosomal protein L3 [K02906]
rpmE (WKK05_27310): large subunit ribosomal protein L31 [K02909]
rpmG (WKK05_29570): large subunit ribosomal protein L33 [K02913]
rpmH (WKK05_24605): large subunit ribosomal protein L34 [K02914]
rpmJ (WKK05_27350): large subunit ribosomal protein L36 [K02919]
rplE (WKK05_27395): large subunit ribosomal protein L5 [K02931]
rplL (WKK05_28440): large subunit ribosomal protein L7/L12 [K02935]
rplI (WKK05_07350): large subunit ribosomal protein L9 [K02939]
rpsL (WKK05_20035): small subunit ribosomal protein S12 [K02950]
rpsM (WKK05_27345): small subunit ribosomal protein S13 [K02952]
rpsN (WKK05_24485): small subunit ribosomal protein S14 [K02954]
rpsP (WKK05_27670): small subunit ribosomal protein S16 [K02959]
rpsQ (WKK05_27410): small subunit ribosomal protein S17 [K02961]
rpsR (WKK05_29575): small subunit ribosomal protein S18 [K02963]
rpsS (WKK05_27435): small subunit ribosomal protein S19 [K02965]
rpsB (WKK05_18385): small subunit ribosomal protein S2 [K02967]
rpsU (WKK05_02785): small subunit ribosomal protein S21 [K02970]
rpsU (WKK05_07065): small subunit ribosomal protein S21 [K02970]
rpsU (WKK05_09030): small subunit ribosomal protein S21 [K02970]
rpsU (WKK05_27680): small subunit ribosomal protein S21 [K02970]
rpsU (WKK05_34435): small subunit ribosomal protein S21 [K02970]
rpsC (WKK05_27425): small subunit ribosomal protein S3 [K02982]
rpsD (WKK05_29770): small subunit ribosomal protein S4 [K02986]
rpsE (WKK05_27375): small subunit ribosomal protein S5 [K02988]
rpsF (WKK05_18425): small subunit ribosomal protein S6 [K02990]
rpsG (WKK05_20030): small subunit ribosomal protein S7 [K02992]
rpsH (WKK05_27390): small subunit ribosomal protein S8 [K02994]
rpsI (WKK05_27315): small subunit ribosomal protein S9 [K02996]

The pathway described above: Ribosome - Nostoc sp. UHCC 0302
KEGG pathway nosz03010
Class: Genetic Information Processing > Translation
